Inositol phosphate metabolism in Homo sapiens
Subsystem of blankName (saracardoso/Metabolic_Models), a genome-scale metabolic model of Homo sapiens. It holds 87 reactions and 108 genes.

- 5-pp-inspP5 + H2O => H+ + myo-inositol-hexakisphosphate + Pi in the nucleus. MAR07654 (EC 2.7.4.21), encoded by IP6K2 or PPIP5K2 or IP6K3 or PPIP5K1 or IP6K1. KEGG R05779; MetaNetX MNXR103044.
- 1D-myo-inositol-1,3,4,6-tetrakisphosphate + ATP => 1D-myo-inositol-1,3,4,5,6-pentakisphosphate + ADP + H+ in the nucleus. MAR08800 (EC 2.7.1.151), encoded by IPMK. KEGG R03478; MetaNetX MNXR100888.
- 1D-myo-inositol-bisdiphosphate-tetrakisphosphate + 2 H2O => 1D-myo-inositol-1,3,4,5,6-pentakisphosphate + H+ + Pi + PPi in the nucleus. MAR08836 (EC 2.7.4.21), encoded by IP6K2 or PPIP5K2 or IP6K3 or PPIP5K1 or IP6K1. MetaNetX MNXR101556.
- H2O + PI pool => 1,2-diacylglycerol-LD-PI pool + H+ + inositol-1-phosphate in the cytosol. MAR00663 (EC 3.1.4.11), encoded by PLCB4 or PLCH1 or PLCD4 or PLCL1 or PLCG1 or PLCB2 or PLCE1 or PLCZ1 or PLCH2 or PLCB3 or PLCL2 or PLCD3 or PLCB1 or PLCD1 or PLCG2 or PLCXD2. PMID 11509606, 7356635. MetaNetX MNXR102851.
- inositol-1-phosphate => glucose-6-phosphate in the cytosol. MAR04308 (EC 5.5.1.4), encoded by ISYNA1. PMID 12941308. KEGG R00840; MetaNetX MNXR101571.
- glucose-6-phosphate => 1D-myo-inositol-3-phosphate in the cytosol. MAR06572 (EC 5.5.1.4), encoded by ISYNA1. KEGG R07324; MetaNetX MNXR101575.
- 1D-myo-inositol-3-phosphate + H2O => inositol + Pi in the cytosol. MAR06571 (EC 3.1.3.25), encoded by BPNT2 or IMPA1 or IMPA2. KEGG R01187; MetaNetX MNXR101574.
- inositol + O2 => glucuronate + H+ + H2O in the cytosol. MAR06539 (EC 1.13.99.1), encoded by MIOX. PMID 15504367, 2226462, 6822903. Rhea 23697, 23696; KEGG R01184; MetaNetX MNXR100839.
- H2O + inositol-1-phosphate => inositol + Pi in the cytosol. MAR06540 (EC 3.1.3.25), encoded by BPNT2 or IMPA1 or IMPA2. PMID 1319157, 2829849, 2906139, 2999094. KEGG R01185; MetaNetX MNXR101570.
- ATP + PI pool => 1-phosphatidyl-1D-myo-inositol-3-phosphate + ADP + H+ in the cytosol. MAR06542 (EC 2.7.1.137), encoded by PIK3C3. KEGG R03362.
- 1-phosphatidyl-1D-myo-inositol-3-phosphate + H2O => PI pool + Pi in the cytosol. MAR06543 (EC 3.1.3.64), encoded by MTMR12 or MTM1. PMID 7556092. KEGG R03363; MetaNetX MNXR102704.
- ATP + PI pool => 1-phosphatidyl-1D-myo-inositol-4-phosphate + ADP + H+ in the cytosol. MAR06546 (EC 2.7.1.67), encoded by PI4K2B or PI4KB or PI4K2A or PI4KA. PMID 7556092. KEGG R03361; MetaNetX MNXR102763, MNXR102843.
- 1-phosphatidyl-1D-myo-inositol-4-phosphate + H2O => PI pool + Pi in the cytosol. MAR06547 (EC 3.1.3.-), encoded by MTMR7 or PHPT1 or MTMR1 or MTMR2 or MTMR8 or TNS2 or NT5DC3 or FIG4 or PLPPR5 or NT5C or SGPP1 or CTDSPL2 or PTPRQ or MTMR6 or DUSP11 or PTPDC1 or PLPP7 or SGPP2 or MTMR14 or INPPL1 or PMPCA or INPP5F or NT5M or PLPP6 or SACM1L or MDP1. PMID 7556092. KEGG R03361; MetaNetX MNXR102763, MNXR102843.
- ATP + PI pool => 1-phosphatidyl-1D-myo-inositol-5-phosphate + ADP + H+ in the cytosol. MAR06579 (EC 2.7.1.68), encoded by PIP5K1B or PIP5K1A or PIP5KL1 or PIP5K1C. PMID 9211928, 10231032, 11493657, 10358929.
- 1-phosphatidyl-1D-myo-inositol-5-phosphate + ATP => ADP + H+ + phosphatidylinositol-4,5-bisphosphate in the cytosol. MAR06554 (EC 2.7.1.149), encoded by PIP4K2A or PIP4K2C or PIP4K2B. PMID 9356448, 7567999, 11756679, 9295334, 7567999, 11756679, 9356448, 7556092. KEGG R05803; MetaNetX MNXR102819.
- H2O + phosphatidylinositol-4,5-bisphosphate => 1-phosphatidyl-1D-myo-inositol-4-phosphate + Pi in the cytosol. MAR06552 (EC 3.1.3.36), encoded by SYNJ2 or OCRL or INPP5E or SYNJ1 or INPP5B. KEGG R04404; MetaNetX MNXR102726.
- 1-phosphatidyl-1D-myo-inositol-4-phosphate + ATP => 1-phosphatidyl-1D-myo-inositol-3,4-bisphosphate + ADP + H+ in the cytosol. MAR06548 (EC 2.7.1.154), encoded by (PIK3C2A and PIK3C2B) or PIK3C2G or PIK3R5. KEGG R05795; MetaNetX MNXR102762.
- 1-phosphatidyl-1D-myo-inositol-3,4-bisphosphate + H2O => 1-phosphatidyl-1D-myo-inositol-3-phosphate + Pi in the cytosol. MAR06549 (EC 3.1.3.66), encoded by INPP4A or INPP4B. KEGG R07299; MetaNetX MNXR102682.
- 1-phosphatidyl-1D-myo-inositol-3-phosphate + ATP => 1-phosphatidyl-myo-inositol-3,5-bisphosphate + ADP + H+ in the cytosol. MAR06544 (EC 2.7.1.150), encoded by PIKFYVE. PMID 9211928, 10231032, 11493657, 10358929. KEGG R05802; MetaNetX MNXR102711.
- 1-phosphatidyl-myo-inositol-3,5-bisphosphate + H2O => 1-phosphatidyl-1D-myo-inositol-3-phosphate + Pi in the cytosol. MAR06545 (EC 3.1.3.-), encoded by MTMR7 or PHPT1 or MTMR1 or MTMR2 or MTMR8 or TNS2 or NT5DC3 or FIG4 or PLPPR5 or NT5C or SGPP1 or CTDSPL2 or PTPRQ or MTMR6 or DUSP11 or PTPDC1 or PLPP7 or SGPP2 or MTMR14 or INPPL1 or PMPCA or INPP5F or ASB12 or NT5M or PLPP6 or SACM1L or MDP1.
- 1-phosphatidyl-1D-myo-inositol-3-phosphate + ATP => 1-phosphatidyl-1D-myo-inositol-3,4-bisphosphate + ADP + H+ in the cytosol. MAR08813 (EC 2.7.1.68), encoded by PIP5K1B or PIP5K1A or PIP5KL1 or PIP5K1C. MetaNetX MNXR102706.
- 1-phosphatidyl-1D-myo-inositol-3,4-bisphosphate + H2O => 1-phosphatidyl-1D-myo-inositol-4-phosphate + Pi in the cytosol. MAR06550 (EC 3.1.3.67), encoded by TPTE2 or PTEN. KEGG R06875.
- 1-phosphatidyl-1D-myo-inositol-4-phosphate + ATP => ADP + H+ + phosphatidylinositol-4,5-bisphosphate in the cytosol. MAR06551 (EC 2.7.1.68), encoded by PIP5K1B or PIP5K1A or PIP5KL1 or PIP5K1C. KEGG R03469; MetaNetX MNXR102789.
- H2O + phosphatidylinositol-4,5-bisphosphate => 1-phosphatidyl-1D-myo-inositol-5-phosphate + Pi in the cytosol. MAR06553 (EC 3.1.3.78), encoded by PIP4P2 or PIP4P1. KEGG R08981.
- 1-phosphatidyl-1D-myo-inositol-5-phosphate + H2O => PI pool + Pi in the cytosol. MAR06583 (EC 3.1.3.67), encoded by TPTE2 or PTEN. PMID 7556092, 9367831.
- 1-phosphatidyl-1D-myo-inositol-5-phosphate + ATP => 1-phosphatidyl-myo-inositol-3,5-bisphosphate + ADP + H+ in the cytosol. MAR06587 (EC 2.7.1.137), encoded by PIK3C3. PMID 9211928, 9043658, 11493657, 10358929.
- 1-phosphatidyl-1D-myo-inositol-5-phosphate + ATP => ADP + H+ + phosphatidylinositol-3,5-bisphosphate in the cytosol. MAR08824 (EC 2.7.1.137), encoded by PIK3C3. MetaNetX MNXR102816.
- H2O + phosphatidylinositol-3,5-bisphosphate => 1-phosphatidyl-1D-myo-inositol-5-phosphate + Pi in the cytosol. MAR06591 (EC 3.1.3.-), encoded by MTMR7 or PHPT1 or MTMR1 or MTMR2 or MTMR8 or TNS2 or NT5DC3 or FIG4 or PLPPR5 or NT5C or SGPP1 or CTDSPL2 or PTPRQ or MTMR6 or DUSP11 or PTPDC1 or PLPP7 or SGPP2 or MTMR14 or INPPL1 or PMPCA or INPP5F or NT5M or PLPP6 or SACM1L or MDP1. PMID 7556092. MetaNetX MNXR102702.
- ATP + phosphatidylinositol-3,5-bisphosphate => ADP + H+ + phosphatidylinositol-3,4,5-trisphosphate in the cytosol. MAR06595 (EC 2.7.1.68), encoded by PIP5K1B or PIP5K1A or PIP5KL1 or PIP5K1C. PMID 9211928, 10231032, 11493657, 10358929.
- H2O + phosphatidylinositol-3,4,5-trisphosphate => phosphatidylinositol-4,5-bisphosphate + Pi in the cytosol. MAR06556 (EC 3.1.3.67), encoded by TPTE2 or PTEN. KEGG R04513; MetaNetX MNXR102677.
- ATP + phosphatidylinositol-4,5-bisphosphate => ADP + H+ + phosphatidylinositol-3,4,5-trisphosphate in the cytosol. MAR06555 (EC 2.7.1.153), encoded by (PIK3CA and PIK3R1) or PIK3CB or PIK3R2 or PIK3CG or PIK3R3 or HCST or PIK3R5 or PIK3CD or PIK3R6. KEGG R04545; MetaNetX MNXR102715.
- H2O + phosphatidylinositol-3,4,5-trisphosphate => 1-phosphatidyl-1D-myo-inositol-3,4-bisphosphate + Pi in the cytosol. MAR06557 (EC 3.1.3.-), encoded by MTMR7 or PHPT1 or MTMR1 or MTMR2 or MTMR8 or TNS2 or NT5DC3 or FIG4 or PLPPR5 or NT5C or SGPP1 or CTDSPL2 or PTPRQ or MTMR6 or DUSP11 or PTPDC1 or PLPP7 or SGPP2 or MTMR14 or INPPL1 or PMPCA or INPP5F or ASB12 or NT5M or PLPP6 or SACM1L or MDP1. PMID 7556092. KEGG R09827.
- 1-phosphatidyl-1D-myo-inositol-3,4-bisphosphate + ATP => ADP + H+ + phosphatidylinositol-3,4,5-trisphosphate in the cytosol. MAR06592 (EC 2.7.1.68), encoded by PIP5K1B or PIP5K1A or PIP5KL1 or PIP5K1C. PMID 9211928, 10231032, 11493657, 10358929.
- H2O + phosphatidylinositol-3,4,5-trisphosphate => phosphatidylinositol-3,5-bisphosphate + Pi in the cytosol. MAR06558 (EC 3.1.3.67), encoded by TPTE2 or PTEN. PMID 7556092.
- H2O + phosphatidylinositol-4,5-bisphosphate => 1,2-diacylglycerol-LD-PI pool + D-myo-inositol-1,4,5-trisphosphate + H+ in the cytosol. MAR06559 (EC 3.1.4.11), encoded by PLCB4 or PLCH1 or PLCD4 or PLCL1 or PLCG1 or PLCB2 or PLCE1 or PLCZ1 or PLCH2 or PLCB3 or PLCL2 or PLCD3 or PLCB1 or PLCD1 or PLCG2 or PLCXD2. KEGG R03435; MetaNetX MNXR108168.
- D-myo-inositol-1,4,5-trisphosphate + H2O => 1D-myo-inositol-1,4-bisphosphate + Pi in the cytosol. MAR06560 (EC 3.1.3.56), encoded by INPP5A or INPP5K or INPP5J. KEGG R03394; MetaNetX MNXR108142.
- 1D-myo-inositol-1,4-bisphosphate + H2O => 1D-myo-inositol-4-phosphate + Pi in the cytosol. MAR06561 (EC 3.1.3.57), encoded by INPP1. KEGG R03393; MetaNetX MNXR108141.
- 1D-myo-inositol-4-phosphate + H2O => inositol + Pi in the cytosol. MAR06562 (EC 3.1.3.25), encoded by BPNT2 or IMPA1 or IMPA2. KEGG R01186; MetaNetX MNXR101579.
- 1D-myo-inositol-1,4-bisphosphate + H2O => inositol-1-phosphate + Pi in the cytosol. MAR08806, no gene assigned. MetaNetX MNXR101567.
- ATP + D-myo-inositol-1,4,5-trisphosphate => 1D-myo-inositol-1,3,4,5-tetrakisphosphate + ADP + H+ in the cytosol. MAR06563 (EC 2.7.1.127), encoded by ITPKC or ITPKA or ITPKB. KEGG R03433; MetaNetX MNXR108166.
- 1D-myo-inositol-1,3,4,5-tetrakisphosphate + H2O => D-myo-inositol-1,4,5-trisphosphate + Pi in the cytosol. MAR06564 (EC 3.1.3.62), encoded by MINPP1. KEGG R03434; MetaNetX MNXR108167.
- ATP + D-myo-inositol-1,4,5-trisphosphate => 1D-myo-inositol-1,4,5,6-tetrakisphosphate + ADP + H+ in the cytosol. MAR06573 (EC 2.7.1.151), encoded by IPMK. KEGG R05800; MetaNetX MNXR109847.
- 1D-myo-inositol-1,4,5,6-tetrakisphosphate + ATP => 1D-myo-inositol-1,3,4,5,6-pentakisphosphate + ADP + H+ in the cytosol. MAR06574 (EC 2.7.1.151), encoded by IPMK. KEGG R05801; MetaNetX MNXR109848.
- 1D-myo-inositol-1,3,4,5,6-pentakisphosphate + ATP => ADP + H+ + myo-inositol-hexakisphosphate in the cytosol. MAR06576 (EC 2.7.1.158), encoded by IPPK. KEGG R05202; MetaNetX MNXR109392.
- ATP + myo-inositol-hexakisphosphate => 5-pp-inspP5 + ADP in the cytosol. MAR07652 (EC 2.7.4.21), encoded by IP6K2 or PPIP5K2 or IP6K3 or PPIP5K1 or IP6K1. KEGG R09087; MetaNetX MNXR101584.
- 5-pp-inspP5 + H2O => H+ + myo-inositol-hexakisphosphate + Pi in the cytosol. MAR07655 (EC 3.6.1.52), encoded by NUDT10 or NUDT4 or NUDT11 or NUDT3. KEGG R05779; MetaNetX MNXR103044.
- 5-pp-inspP5 + ATP => 1D-myo-inositol-bisdiphosphate-tetrakisphosphate + ADP in the cytosol. MAR07656 (EC 2.7.4.24), encoded by PPIP5K2 or PPIP5K1. KEGG R08964; MetaNetX MNXR112453.
- 1D-myo-inositol-bisdiphosphate-tetrakisphosphate + 2 H2O => 1D-myo-inositol-1,3,4,5,6-pentakisphosphate + H+ + Pi + PPi in the cytosol. MAR08835 (EC 2.7.4.21), encoded by IP6K2 or PPIP5K2 or IP6K3 or PPIP5K1 or IP6K1. MetaNetX MNXR101556.
- 1D-myo-inositol-1,3,4,5,6-pentakisphosphate + H2O => 1D-myo-inositol-1,4,5,6-tetrakisphosphate + Pi in the cytosol. MAR10067, encoded by IPMK.
- 1D-myo-inositol-1,4,5,6-tetrakisphosphate + H2O => D-myo-inositol-1,4,5-trisphosphate + Pi in the cytosol. MAR10068, no gene assigned.
- 1D-myo-inositol-1,3,4,5-tetrakisphosphate + H2O => 1D-myo-inositol-1,3,4-trisphosphate + Pi in the cytosol. MAR06565 (EC 3.1.3.56, 3.1.3.86), encoded by INPP5A or INPP5K or INPP5D or INPP5J. KEGG R03430; MetaNetX MNXR108164.
- 1D-myo-inositol-1,3,4-trisphosphate + ATP => 1D-myo-inositol-1,3,4,5-tetrakisphosphate + ADP + H+ in the cytosol. MAR06566 (EC 2.7.1.159), encoded by ITPK1. KEGG R03428; MetaNetX MNXR108162.
- 1D-myo-inositol-1,3,4-trisphosphate + ATP => 1D-myo-inositol-1,3,4,6-tetrakisphosphate + ADP + H+ in the cytosol. MAR06567 (EC 2.7.1.159), encoded by ITPK1. KEGG R03429; MetaNetX MNXR108163.
- 1D-myo-inositol-1,3,4,6-tetrakisphosphate + ATP => 1D-myo-inositol-1,3,4,5,6-pentakisphosphate + ADP + H+ in the cytosol. MAR06568 (EC 2.7.1.140), encoded by IPMK. KEGG R03478; MetaNetX MNXR108200.
- 1D-myo-inositol-1,3,4-trisphosphate + H2O => 1D-myo-inositol-3,4-bisphosphate + Pi in the cytosol. MAR06569 (EC 3.1.3.57), encoded by INPP1. KEGG R03427; MetaNetX MNXR108161.
- 1D-myo-inositol-3,4-bisphosphate + H2O => 1D-myo-inositol-3-phosphate + Pi in the cytosol. MAR06570 (EC 3.1.3.66), encoded by INPP4A or INPP4B. KEGG R04372; MetaNetX MNXR108849.
- 1D-myo-inositol-1,3,4-trisphosphate + H2O => inositol-1,3-bisphosphate + Pi in the cytosol. MAR08801, no gene assigned. MetaNetX MNXR101560.
- H2O + inositol-1,3-bisphosphate => inositol-1-phosphate + Pi in the cytosol. MAR08802, encoded by MTM1. KEGG R03330; MetaNetX MNXR101563.
- 1-phosphatidyl-1D-myo-inositol-4-phosphate + H2O => 1,2-diacylglycerol-LD-PI pool + 1D-myo-inositol-1,4-bisphosphate + H+ in the cytosol. MAR08822 (EC 3.1.4.11), encoded by PLCB4 or PLCH1 or PLCD4 or PLCL1 or PLCG1 or PLCB2 or PLCE1 or PLCZ1 or PLCH2 or PLCB3 or PLCL2 or PLCD3 or PLCB1 or PLCD1 or PLCG2 or PLCXD2. MetaNetX MNXR102790.
- 1-phosphatidyl-1D-myo-inositol-3-phosphate + ATP => ADP + H+ + phosphatidylinositol-3,5-bisphosphate in the cytosol. MAR08815 (EC 2.7.1.68), encoded by PIP5K1B or PIP5K1A or PIP5KL1 or PIP5K1C. MetaNetX MNXR102709.
- ATP + PI pool => 1-phosphatidyl-1D-myo-inositol-5-phosphate + ADP + H+ in the Golgi apparatus. MAR06580 (EC 2.7.1.68), encoded by PIP5K1B or PIP5K1A or PIP5KL1 or PIP5K1C. PMID 9211928, 10231032, 11493657, 10358929. MetaNetX MNXR102845.
- 1-phosphatidyl-1D-myo-inositol-5-phosphate + H2O => PI pool + Pi in the Golgi apparatus. MAR06584 (EC 3.1.3.67), encoded by TPTE2 or PTEN. PMID 7556092, 9367831.
- ATP + PI pool => 1-phosphatidyl-1D-myo-inositol-5-phosphate + ADP + H+ in the endoplasmic reticulum. MAR06581 (EC 2.7.1.68), encoded by PIP5K1B or PIP5K1A or PIP5KL1 or PIP5K1C. PMID 9211928, 10231032, 11493657, 10358929. MetaNetX MNXR102845.
- 1-phosphatidyl-1D-myo-inositol-5-phosphate + H2O => PI pool + Pi in the endoplasmic reticulum. MAR06585 (EC 3.1.3.67), encoded by TPTE2 or PTEN. PMID 7556092, 9367831. MetaNetX MNXR103512.
- 1D-myo-inositol-1,3,4,5-tetrakisphosphate + ATP => 1D-myo-inositol-1,3,4,5,6-pentakisphosphate + ADP + H+ in the nucleus. MAR08799 (EC 2.7.1.151), encoded by IPMK. MetaNetX MNXR101558.
- 1D-myo-inositol-1,4,5,6-tetrakisphosphate + ATP => 1D-myo-inositol-1,3,4,5,6-pentakisphosphate + ADP + H+ in the nucleus. MAR08803 (EC 2.7.1.151), encoded by IPMK. KEGG R05801; MetaNetX MNXR95817.
- ATP + D-myo-inositol-1,4,5-trisphosphate => 1D-myo-inositol-1,4,5,6-tetrakisphosphate + ADP + H+ in the nucleus. MAR08804 (EC 2.7.1.151), encoded by IPMK. KEGG R05800; MetaNetX MNXR95818.
- ATP + D-myo-inositol-1,4,5-trisphosphate => 1D-myo-inositol-1,3,4,5-tetrakisphosphate + ADP + H+ in the nucleus. MAR08805 (EC 2.7.1.151), encoded by IPMK. KEGG R03433; MetaNetX MNXR101564.
- H2O + phosphatidylinositol-3,4,5-trisphosphate => phosphatidylinositol-4,5-bisphosphate + Pi in the nucleus. MAR08807 (EC 3.1.3.67), encoded by PTEN. KEGG R04513; MetaNetX MNXR102661.
- ATP + phosphatidylinositol-4,5-bisphosphate => ADP + H+ + phosphatidylinositol-3,4,5-trisphosphate in the nucleus. MAR08816, encoded by PIK3CB or PIK3CG or PIK3CA or PIK3CD. KEGG R04545; MetaNetX MNXR102714.
- H2O + phosphatidylinositol-3,4,5-trisphosphate => 1-phosphatidyl-1D-myo-inositol-3,4-bisphosphate + Pi in the nucleus. MAR08808, encoded by INPPL1 or INPP5D. KEGG R09827; MetaNetX MNXR102678.
- 1-phosphatidyl-1D-myo-inositol-3,4-bisphosphate + H2O => 1-phosphatidyl-1D-myo-inositol-4-phosphate + Pi in the nucleus. MAR08809, encoded by MTM1. KEGG R06875; MetaNetX MNXR102681.
- 1-phosphatidyl-1D-myo-inositol-4-phosphate + ATP => 1-phosphatidyl-1D-myo-inositol-3,4-bisphosphate + ADP + H+ in the nucleus. MAR08819, encoded by (PIK3C2A and PIK3C2B) or PIK3C2G. KEGG R05795; MetaNetX MNXR102746.
- 1-phosphatidyl-1D-myo-inositol-3,4-bisphosphate + H2O => 1-phosphatidyl-1D-myo-inositol-3-phosphate + Pi in the nucleus. MAR08810, encoded by INPP4A or INPP4B. KEGG R07299; MetaNetX MNXR102683.
- 1-phosphatidyl-1D-myo-inositol-3-phosphate + H2O => PI pool + Pi in the nucleus. MAR08812, encoded by MTM1. KEGG R03363; MetaNetX MNXR102704.
- ATP + PI pool => 1-phosphatidyl-1D-myo-inositol-3-phosphate + ADP + H+ in the nucleus. MAR08829, encoded by PIK3C3. KEGG R03362; MetaNetX MNXR102823.
- 1-phosphatidyl-1D-myo-inositol-3-phosphate + ATP => 1-phosphatidyl-1D-myo-inositol-3,4-bisphosphate + ADP + H+ in the nucleus. MAR08814, encoded by PIP5K1B or PIP5K1A or PIP5KL1 or PIP5K1C. MetaNetX MNXR102706.
- 1-phosphatidyl-1D-myo-inositol-3,4-bisphosphate + ATP => ADP + H+ + phosphatidylinositol-3,4,5-trisphosphate in the nucleus. MAR08811, encoded by PIP5K1B or PIP5K1A or PIP5KL1 or PIP5K1C. MetaNetX MNXR102684.
- ATP + PI pool => 1-phosphatidyl-1D-myo-inositol-4-phosphate + ADP + H+ in the nucleus. MAR08830, encoded by PI4K2B or PI4KB or PI4K2A or PI4KA. KEGG R03361; MetaNetX MNXR102825.
- 1-phosphatidyl-1D-myo-inositol-4-phosphate + H2O => PI pool + Pi in the nucleus. MAR08820, no gene assigned. KEGG R03361; MetaNetX MNXR102763.
- ATP + PI pool => 1-phosphatidyl-1D-myo-inositol-5-phosphate + ADP + H+ in the nucleus. MAR08831, encoded by PIP5K1B or PIP5K1A or PIP5KL1 or PIP5K1C. MetaNetX MNXR102844.
- 1-phosphatidyl-1D-myo-inositol-5-phosphate + ATP => ADP + H+ + phosphatidylinositol-4,5-bisphosphate in the nucleus. MAR08826, encoded by PIP4K2A or PIP4K2C or PIP4K2B. KEGG R05803; MetaNetX MNXR102818.
- H2O + phosphatidylinositol-4,5-bisphosphate => 1-phosphatidyl-1D-myo-inositol-4-phosphate + Pi in the nucleus. MAR08817, encoded by SYNJ2 or OCRL or INPP5E or SYNJ1 or INPP5B. KEGG R04404; MetaNetX MNXR102718.
- 1-phosphatidyl-1D-myo-inositol-4-phosphate + ATP => ADP + H+ + phosphatidylinositol-4,5-bisphosphate in the nucleus. MAR08821, encoded by PIP5K1B or PIP5K1A or PIP5KL1 or PIP5K1C. KEGG R03469; MetaNetX MNXR102765.
- H2O + phosphatidylinositol-4,5-bisphosphate => D-myo-inositol-1,4,5-trisphosphate + H+ + 1,2-diacylglycerol-LD-PI pool in the nucleus. MAR08818 (EC 3.1.4.11), encoded by PLCB4 or PLCD4 or PLCG1 or PLCB2 or PLCE1 or PLCZ1 or PLCB3 or PLCD3 or PLCB1 or PLCD1 or PLCG2. KEGG R03435; MetaNetX MNXR102727.
- 1-phosphatidyl-1D-myo-inositol-4-phosphate + H2O => 1D-myo-inositol-1,4-bisphosphate + H+ + 1,2-diacylglycerol-LD-PI pool in the nucleus. MAR08823 (EC 3.1.4.11), encoded by PLCB1. MetaNetX MNXR102790.
- H2O + PI pool => H+ + inositol-1-phosphate + 1,2-diacylglycerol-LD-PI pool in the nucleus. MAR08833 (EC 3.1.4.11), encoded by PLCB1. MetaNetX MNXR102851.